One subsystem of Methanobrevibacter_smithii_ATCC_35061_SEED_model (Waschina/gapseqEval), a genome-scale metabolic model of Methanobrevibacter smithii ATCC 35061: 11 reactions and 13 genes.
The model file names no subsystems; reactions are grouped by the subsystem or pathway that their identifiers have in BiGG, VMH, KEGG or MetaCyc, so a group may be only a fragment of its pathway.

- H2O + 2 ATP + CO2 + NH3 <=> 2 ADP + Phosphate + 3 H+ + Carbamoylphosphate in the cytosol_0. Carbon dioxide ammonia ligase ADP forming carbamate phosphorylating (EC 6.3.4.16, 6.3.4.16-), encoded by fig|420247.28.peg.152.
- ATP + L-Aspartate + Citrulline <=> PPi + AMP + 2 H+ + L-Argininosuccinate in the cytosol_0. L-Citrulline:L-aspartate ligase (AMP-forming) (EC 6.3.4.5), encoded by fig|420247.28.peg.1083.
- L-Argininosuccinate <=> L-Arginine + Fumarate in the cytosol_0. 2 Nomega L argininosuccinate arginine lyase fumarate forming (EC 4.3.2.1), encoded by fig|420247.28.peg.196.
- Pyruvate + Glycine => Glyoxalate + L-Alanine in the cytosol_0. L-Alanine:glyoxylate aminotransferase (EC 2.6.1.44), encoded by unknown gene.
- H2O + ATP + L-Aspartate + L-Glutamine => PPi + AMP + L-Glutamate + 2 H+ + L-Asparagine in the cytosol_0. L-aspartate:L-glutamine amido-ligase (AMP-forming) (EC 6.3.5.4), encoded by fig|420247.28.peg.164.
- ATP + NH3 + L-Glutamate => ADP + Phosphate + L-Glutamine + H+ in the cytosol_0. L-Glutamate:ammonia ligase (ADP-forming) (EC 6.3.1.2), encoded by fig|420247.28.peg.1412.
- NADP + 2 L-Glutamate <=> NADPH + 2-Oxoglutarate + L-Glutamine + H+ in the cytosol_0. L-Glutamate:NADP+ oxidoreductase (transaminating) (EC 1.4.1.13), encoded by (fig|420247.28.peg.370 or fig|420247.28.peg.28) and unknown gene.
- H2O + NADP + L-Glutamate <=> NADPH + NH3 + 2-Oxoglutarate + H+ in the cytosol_0. L-Glutamate:NADP+ oxidoreductase (deaminating) (EC 1.4.1.3, 1.4.1.4), encoded by fig|420247.28.peg.885.
- 2-Oxoglutarate + L-Aspartate <=> L-Glutamate + Oxaloacetate in the cytosol_0. L-Aspartate:2-oxoglutarate aminotransferase (EC 2.6.1.1), encoded by fig|420247.28.peg.785 or fig|420247.28.peg.607 or fig|420247.28.peg.650 or fig|420247.28.peg.1508 or fig|420247.28.peg.45.
- H+ + NADH + L-Glutamate => 2 H2O + NAD + 1-Pyrroline-5-carboxylate in the cytosol_0. S 1 pyrroline 5 carboxylate NAD plus oxidoreductase (EC 1.5.1.12), encoded by unknown gene.
- L-Glutamine + D-fructose-6-phosphate => L-Glutamate + D-Glucosamine phosphate in the cytosol_0. L glutamine D fructose 6 phosphate isomerase deaminating (EC 2.6.1.16), encoded by unknown gene.

Genes: fig|420247.28.peg.164, fig|420247.28.peg.196, fig|420247.28.peg.1412, fig|420247.28.peg.152, fig|420247.28.peg.885, fig|420247.28.peg.785, fig|420247.28.peg.607, fig|420247.28.peg.650, fig|420247.28.peg.1508, fig|420247.28.peg.45, fig|420247.28.peg.1083, fig|420247.28.peg.370, fig|420247.28.peg.28

Subsystem: Alanine, aspartate and glutamate metabolism